One subsystem of AGORA2 Eubacterium ramulus ATCC 29099, a genome-scale metabolic model of Eubacterium ramulus ATCC 29099, version 2.01: 9 reactions and 9 genes.

reaction | equation | compartment | EC | gene rule | PMID
acyl-CoA dehydrogenase (butanoyl-CoA) | crotonoyl-CoA(4-) + H+ + NADH => Butanoyl-CoA + NAD+ | cytosol | - | g.208433.CDS.2936 or g.208433.CDS.1474 | -
butyrate---acetoacetate CoA-transferase | Acetoacetate + Butanoyl-CoA <=> Acetoacetyl-CoA + Butyrate | cytosol | 2.8.3.9 | g.208433.CDS.2843 or g.208433.CDS.2009 | -
acetoacetyl-CoA reductase reversible | Acetoacetyl-CoA + H+ + NADPH => (S)-3-hydroxybutanoyl-CoA(4-) + NADP+ | cytosol | - | g.208433.CDS.2475 or g.208433.CDS.1991 | -
(S)-3-Hydroxybutanoyl-coa[c] 3-epimerase | (S)-3-hydroxybutanoyl-CoA(4-) <=> (R)-3-hydroxybutanoyl-CoA(4-) | cytosol | 5.1.2.3 | - | -
Butyrate kinase, reversible | ATP + Butyrate <=> ADP + Butanoyl phosphate | cytosol | 2.7.2.7 | g.208433.CDS.2845 or g.208433.CDS.354 | -
Phosphate butyryltransferase (EC 2.3.1.19) | Butanoyl-CoA + phosphate <=> Butanoyl phosphate + CoA | cytosol | 2.3.1.19 | g.208433.CDS.2764 | -
Butyryl-CoA:acetate CoA-transferase | Acetate + Butanoyl-CoA => Acetyl-CoA + Butyrate | cytosol | 2.8.3.8 | - | -
Conversion of crotonoyl-CoA to butyryl-CoA by Bcd-Etf complex | crotonoyl-CoA(4-) + Oxidized ferredoxin + 2 H+ + 2 NADH <=> Butanoyl-CoA + Reduced ferredoxin + 2 NAD+ | cytosol | - | - | -
Ferredoxin:NAD oxidoreductase, generating a proton motive force | Reduced ferredoxin [cytosol] + NAD+ [cytosol] <=> Oxidized ferredoxin [cytosol] + H+ [extracellular space] + NADH [cytosol] | several | 1.18.1.3 | - | -

Genes: g.208433.CDS.2936, g.208433.CDS.1474, g.208433.CDS.2843, g.208433.CDS.2009, g.208433.CDS.2845, g.208433.CDS.354, g.208433.CDS.2764, g.208433.CDS.2475, g.208433.CDS.1991

Subsystem: Butanoate metabolism